A KEGG organism pathway
Organism: Kurthia zopfii (Prokaryotes > Bacteria > Bacilli > Kurthia)
The steps and any description are KEGG's general ones. This genome's genes are matched to them by orthology.

## Reaction sequence 1
1) Pyruvate => (S)-2-Acetolactate. (S)-2-Acetolactate + CO2 <=> 2 Pyruvate (R00226, EC 2.2.1.6). Catalysed by acetolactate synthase I/II/III large subunit: ilvB (NCTC404_02117); acetolactate synthase I/III small subunit: ilvH (NCTC404_02118).
2) (S)-2-Acetolactate <=> 3-Hydroxy-3-methyl-2-oxobutanoic acid (R05071, EC 1.1.1.86). Catalysed by ketol-acid reductoisomerase: ilvC (NCTC404_02119).
3) 3-Hydroxy-3-methyl-2-oxobutanoic acid => (R)-2,3-Dihydroxy-3-methylbutanoate. (R)-2,3-Dihydroxy-3-methylbutanoate + NADP+ <=> 3-Hydroxy-3-methyl-2-oxobutanoic acid + NADPH + H+ (R04440, EC 1.1.1.86). Catalysed by ketol-acid reductoisomerase: ilvC.
  Alternative to steps 2-3: (S)-2-Acetolactate => (R)-2,3-Dihydroxy-3-methylbutanoate. (R)-2,3-Dihydroxy-3-methylbutanoate + NADP+ <=> (S)-2-Acetolactate + NADPH + H+ (R04439, EC 1.1.1.86). Catalysed by ketol-acid reductoisomerase: ilvC.
4) (R)-2,3-Dihydroxy-3-methylbutanoate => 3-Methyl-2-oxobutanoic acid. (R)-2,3-Dihydroxy-3-methylbutanoate <=> 3-Methyl-2-oxobutanoic acid + H2O (R04441, EC 4.2.1.9). Catalysed by dihydroxy-acid dehydratase: ilvD (NCTC404_02115).
5) 3-Methyl-2-oxobutanoic acid <=> L-Valine. L-Valine + 2-Oxoglutarate <=> 3-Methyl-2-oxobutanoic acid + L-Glutamate (R01214, EC 2.6.1.42). Catalysed by branched-chain amino acid aminotransferase: ilvE_2 (NCTC404_02114).
6) New starting compound: 2-Oxobutanoate => (S)-2-Aceto-2-hydroxybutanoate. Pyruvate + 2-Oxobutanoate <=> (S)-2-Aceto-2-hydroxybutanoate + CO2 (R08648, EC 2.2.1.6). Catalysed by acetolactate synthase I/II/III large subunit: ilvB; acetolactate synthase I/III small subunit: ilvH.
7) (S)-2-Aceto-2-hydroxybutanoate <=> (R)-3-Hydroxy-3-methyl-2-oxopentanoate (R05069, EC 1.1.1.86). Catalysed by ketol-acid reductoisomerase: ilvC.
8) (R)-3-Hydroxy-3-methyl-2-oxopentanoate => (R)-2,3-Dihydroxy-3-methylpentanoate. (R)-2,3-Dihydroxy-3-methylpentanoate + NADP+ <=> (R)-3-Hydroxy-3-methyl-2-oxopentanoate + NADPH + H+ (R05068, EC 1.1.1.86). Catalysed by ketol-acid reductoisomerase: ilvC.
9) (R)-2,3-Dihydroxy-3-methylpentanoate => (S)-3-Methyl-2-oxopentanoic acid. (R)-2,3-Dihydroxy-3-methylpentanoate <=> (S)-3-Methyl-2-oxopentanoic acid + H2O (R05070, EC 4.2.1.9). Catalysed by dihydroxy-acid dehydratase: ilvD.
10) (S)-3-Methyl-2-oxopentanoic acid <=> L-Isoleucine. L-Isoleucine + 2-Oxoglutarate <=> (S)-3-Methyl-2-oxopentanoic acid + L-Glutamate (R02199, EC 2.6.1.42). Catalysed by branched-chain amino acid aminotransferase: ilvE_2.

## Reaction sequence 2
1) Oxaloacetate + Acetyl-CoA => Citrate. Citrate + CoA <=> Acetyl-CoA + H2O + Oxaloacetate (R00351, EC 2.3.3.1, 2.3.3.5). Catalysed by citrate synthase: citZ (NCTC404_02840).
2) Citrate => Isocitrate. Citrate <=> cis-Aconitate + H2O (R01325, EC 4.2.1.3). Catalysed by aconitate hydratase: citB (NCTC404_02148). Then: Isocitrate <=> cis-Aconitate + H2O (R01900, EC 4.2.1.3). Catalysed by aconitate hydratase: citB. Alternatively: Citrate <=> Isocitrate (R01324, EC 4.2.1.3). Catalysed by aconitate hydratase: citB.
3) Isocitrate => 2-Oxoglutarate. Isocitrate + NADP+ <=> Oxalosuccinate + NADPH + H+ (R01899, EC 1.1.1.42). Catalysed by isocitrate dehydrogenase: icd (NCTC404_02839). Then: Oxalosuccinate <=> 2-Oxoglutarate + CO2 (R00268, EC 1.1.1.42). Catalysed by isocitrate dehydrogenase: icd. Alternatively: Isocitrate + NADP+ <=> 2-Oxoglutarate + CO2 + NADPH + H+ (R00267, EC 1.1.1.42). Catalysed by isocitrate dehydrogenase: icd.

## Reaction sequence 3
1) L-Glutamate => N-Acetyl-L-glutamate. Acetyl-CoA + L-Glutamate <=> CoA + N-Acetyl-L-glutamate (R00259, EC 2.3.1.1). Catalysed by glutamate N-acetyltransferase / amino-acid N-acetyltransferase: argJ (NCTC404_02024).
2) N-Acetyl-L-glutamate => N-Acetyl-L-glutamate 5-phosphate. ATP + N-Acetyl-L-glutamate <=> ADP + N-Acetyl-L-glutamate 5-phosphate (R02649, EC 2.7.2.8). Catalysed by acetylglutamate kinase: argB (NCTC404_02025).
3) N-Acetyl-L-glutamate 5-phosphate => N-Acetyl-L-glutamate 5-semialdehyde. N-Acetyl-L-glutamate 5-semialdehyde + Orthophosphate + NADP+ <=> N-Acetyl-L-glutamate 5-phosphate + NADPH + H+ (R03443, EC 1.2.1.38). Catalysed by N-acetyl-gamma-glutamyl-phosphate reductase: argC (NCTC404_02023).
4) N-Acetyl-L-glutamate 5-semialdehyde => N-Acetylornithine. N-Acetylornithine + 2-Oxoglutarate <=> N-Acetyl-L-glutamate 5-semialdehyde + L-Glutamate (R02283, EC 2.6.1.11). Catalysed by acetylornithine/N-succinyldiaminopimelate aminotransferase: argD (NCTC404_02026).
5) N-Acetylornithine => L-Ornithine. N-Acetylornithine + L-Glutamate <=> L-Ornithine + N-Acetyl-L-glutamate (R02282, EC 2.3.1.35). Catalysed by glutamate N-acetyltransferase / amino-acid N-acetyltransferase: argJ.

## Reaction sequence 4
1) 3-Methyl-2-oxobutanoic acid + Acetyl-CoA => alpha-Isopropylmalate. alpha-Isopropylmalate + CoA <=> Acetyl-CoA + 3-Methyl-2-oxobutanoic acid + H2O (R01213, EC 2.3.3.13). Catalysed by 2-isopropylmalate synthase: leuA (NCTC404_01946).
2) alpha-Isopropylmalate => (2R,3S)-3-Isopropylmalate. alpha-Isopropylmalate <=> 2-Isopropylmaleate + H2O (R03968, EC 4.2.1.33). Catalysed by 3-isopropylmalate/(R)-2-methylmalate dehydratase large subunit: leuC (NCTC404_02121); 3-isopropylmalate/(R)-2-methylmalate dehydratase small subunit: leuD1 (NCTC404_02122). Then: (2R,3S)-3-Isopropylmalate <=> 2-Isopropylmaleate + H2O (R04001, EC 4.2.1.33). Catalysed by 3-isopropylmalate/(R)-2-methylmalate dehydratase large subunit: leuC; 3-isopropylmalate/(R)-2-methylmalate dehydratase small subunit: leuD1.
3) (2R,3S)-3-Isopropylmalate => 4-Methyl-2-oxopentanoate. (2R,3S)-3-Isopropylmalate + NAD+ <=> (2S)-2-Isopropyl-3-oxosuccinate + NADH + H+ (R04426, EC 1.1.1.85). Catalysed by 3-isopropylmalate dehydrogenase: leuB (NCTC404_02120). Then: 4-Methyl-2-oxopentanoate + CO2 <=> (2S)-2-Isopropyl-3-oxosuccinate (R01652). Non-enzymatic.

## Reaction sequence 5 (genes listed for only part of it)
1) Pyruvate => (R)-2-Methylmalate. Reaction R07399. No gene is listed for this step.
2) (R)-2-Methylmalate => 2-Methylmaleate. (R)-2-Methylmalate <=> 2-Methylmaleate + H2O (R03896, EC 4.2.1.35). Catalysed by 3-isopropylmalate/(R)-2-methylmalate dehydratase large subunit: leuC; 3-isopropylmalate/(R)-2-methylmalate dehydratase small subunit: leuD1.
3) 2-Methylmaleate => D-erythro-3-Methylmalate. 2-Methylmaleate + H2O <=> D-erythro-3-Methylmalate (R03898, EC 4.2.1.35). Catalysed by 3-isopropylmalate/(R)-2-methylmalate dehydratase large subunit: leuC; 3-isopropylmalate/(R)-2-methylmalate dehydratase small subunit: leuD1.
4) D-erythro-3-Methylmalate => 2-Oxobutanoate. 2-Oxobutanoate + CO2 + NADH + H+ <=> D-erythro-3-Methylmalate + NAD+ (R00994, EC 1.1.1.85). Catalysed by 3-isopropylmalate dehydrogenase: leuB.

## Further reactions
  L-Aspartate => 4-Phospho-L-aspartate. ATP + L-Aspartate <=> ADP + 4-Phospho-L-aspartate (R00480, EC 2.7.2.4). Catalysed by aspartate kinase: thrA (NCTC404_01811), lysC (NCTC404_02739).
  4-Phospho-L-aspartate => L-Aspartate 4-semialdehyde. L-Aspartate 4-semialdehyde + Orthophosphate + NADP+ <=> 4-Phospho-L-aspartate + NADPH + H+ (R02291, EC 1.2.1.11). Catalysed by aspartate-semialdehyde dehydrogenase: asd (NCTC404_00006).
  2-Oxoglutarate => Succinyl-CoA. 2 Reduced ferredoxin + Succinyl-CoA + CO2 + 2 H+ <=> 2 Oxidized ferredoxin + 2-Oxoglutarate + CoA (R01197, EC 1.2.7.11, 1.2.7.3). Catalysed by 2-oxoglutarate/2-oxoacid ferredoxin oxidoreductase subunit alpha: porA (NCTC404_03096); 2-oxoglutarate/2-oxoacid ferredoxin oxidoreductase subunit beta: porB (NCTC404_03095).
  2-Oxoglutarate => Succinyl-CoA. 2-Oxoglutarate + CoA + NAD+ <=> Succinyl-CoA + CO2 + NADH + H+ (R08549, EC 1.2.1.105). Catalysed by 2-oxoglutarate dehydrogenase E1 component: odhA (NCTC404_01899); dihydrolipoyl dehydrogenase: pdhD (NCTC404_00191), lpd (NCTC404_02396), merA (NCTC404_02824); 2-oxoglutarate dehydrogenase E2 component (dihydrolipoamide succinyltransferase): odhB_1 (NCTC404_01900).
  2-Oxoadipate => Glutaryl-CoA. 2-Oxoadipate + CoA + NAD+ <=> Glutaryl-CoA + CO2 + NADH + H+ (R01933, EC 1.2.1.-). Catalysed by dihydrolipoyl dehydrogenase: pdhD, lpd, merA; 2-oxoglutarate dehydrogenase E2 component (dihydrolipoamide succinyltransferase): odhB_1.
  2-Oxoadipate <=> L-2-Aminoadipate. L-2-Aminoadipate + 2-Oxoglutarate <=> 2-Oxoadipate + L-Glutamate (R01939, EC 2.6.1.39). Catalysed by 2-aminoadipate transaminase: gabR_2 (NCTC404_01828), lysN (NCTC404_02307).
  Pyruvate => Acetyl-CoA. Pyruvate + CoA + NAD+ <=> Acetyl-CoA + CO2 + NADH + H+ (R00209, EC 1.2.1.104). Catalysed by pyruvate dehydrogenase E1 component subunit alpha: pdhA (NCTC404_00194); pyruvate dehydrogenase E1 component subunit beta: pdhB (NCTC404_00193); dihydrolipoyl dehydrogenase: pdhD, lpd, merA; pyruvate dehydrogenase E2 component (dihydrolipoyllysine-residue acetyltransferase): pdhC_1 (NCTC404_00192).
  Pyruvate => Acetyl-CoA. 2 Reduced ferredoxin + Acetyl-CoA + CO2 + 2 H+ <=> 2 Oxidized ferredoxin + Pyruvate + CoA (R01196, EC 1.2.7.11). Catalysed by 2-oxoglutarate/2-oxoacid ferredoxin oxidoreductase subunit alpha: porA; 2-oxoglutarate/2-oxoacid ferredoxin oxidoreductase subunit beta: porB.
  3-Methyl-2-oxobutanoic acid => 2-Methylpropanoyl-CoA. 3-Methyl-2-oxobutanoic acid + CoA + NAD+ <=> 2-Methylpropanoyl-CoA + CO2 + NADH + H+ (R01210, EC 1.2.1.25). Catalysed by 2-oxoisovalerate dehydrogenase E1 component subunit alpha: bfmBAA (NCTC404_02395); 2-oxoisovalerate dehydrogenase E1 component subunit beta: bfmBAB (NCTC404_02394); dihydrolipoyl dehydrogenase: pdhD, lpd, merA; 2-oxoisovalerate dehydrogenase E2 component (dihydrolipoyl transacylase): odhB_2 (NCTC404_02393).
  2-Oxobutanoate <=> (S)-2-Aminobutanoate. (S)-2-Aminobutanoate + 2-Oxoglutarate <=> 2-Oxobutanoate + L-Glutamate (R10991, EC 2.6.1.42). Catalysed by branched-chain amino acid aminotransferase: ilvE_2.
  (S)-3-Methyl-2-oxopentanoic acid => (S)-2-Methylbutanoyl-CoA. (S)-3-Methyl-2-oxopentanoic acid + CoA + NAD+ <=> (S)-2-Methylbutanoyl-CoA + CO2 + NADH + H+ (R03171, EC 1.2.1.25). Catalysed by 2-oxoisovalerate dehydrogenase E1 component subunit alpha: bfmBAA; 2-oxoisovalerate dehydrogenase E1 component subunit beta: bfmBAB; dihydrolipoyl dehydrogenase: pdhD, lpd, merA; 2-oxoisovalerate dehydrogenase E2 component (dihydrolipoyl transacylase): odhB_2.
  alpha-Isopropylmalate => (2R,3S)-3-Isopropylmalate. (2R,3S)-3-Isopropylmalate <=> alpha-Isopropylmalate (R10170, EC 4.2.1.33). Catalysed by 3-isopropylmalate/(R)-2-methylmalate dehydratase large subunit: leuC; 3-isopropylmalate/(R)-2-methylmalate dehydratase small subunit: leuD1.
  (2R,3S)-3-Isopropylmalate => 4-Methyl-2-oxopentanoate. (2R,3S)-3-Isopropylmalate + NAD+ <=> 4-Methyl-2-oxopentanoate + CO2 + NADH + H+ (R10052, EC 1.1.1.85). Catalysed by 3-isopropylmalate dehydrogenase: leuB.
  4-Methyl-2-oxopentanoate <=> L-Leucine. L-Leucine + 2-Oxoglutarate <=> 4-Methyl-2-oxopentanoate + L-Glutamate (R01090, EC 2.6.1.42). Catalysed by branched-chain amino acid aminotransferase: ilvE_2.
  4-Methyl-2-oxopentanoate => 3-Methylbutanoyl-CoA. 4-Methyl-2-oxopentanoate + CoA + NAD+ <=> 3-Methylbutanoyl-CoA + CO2 + NADH + H+ (R01651, EC 1.2.1.25). Catalysed by 2-oxoisovalerate dehydrogenase E1 component subunit alpha: bfmBAA; 2-oxoisovalerate dehydrogenase E1 component subunit beta: bfmBAB; dihydrolipoyl dehydrogenase: pdhD, lpd, merA; 2-oxoisovalerate dehydrogenase E2 component (dihydrolipoyl transacylase): odhB_2.
  L-Alanine <=> Pyruvate. L-Alanine + Glyoxylate <=> Pyruvate + Glycine (R00369, EC 2.6.1.-). Catalysed by 2-aminoadipate transaminase: gabR_2, lysN.
  2-(2'-Methylthio)ethylmalic acid <=> 3-(2'-Methylthio)ethylmalic acid (R08620, EC 4.2.1.170). Catalysed by 3-isopropylmalate/(R)-2-methylmalate dehydratase large subunit: leuC.
  Links 2-Oxo-5-methylthiopentanoic acid and Homomethionine. 2-Oxo-5-methylthiopentanoic acid + L-Amino acid <=> Homomethionine + 2-Oxo acid (R08622, EC 2.6.1.-). Catalysed by branched-chain amino acid aminotransferase: ilvE_2.
  2-(3'-Methylthio)propylmalic acid <=> 3-(3'-Methylthio)propylmalic acid (R08624, EC 4.2.1.170). Catalysed by 3-isopropylmalate/(R)-2-methylmalate dehydratase large subunit: leuC.
  Links 2-Oxo-6-methylthiohexanoic acid and Dihomomethionine. 2-Oxo-6-methylthiohexanoic acid + L-Amino acid <=> Dihomomethionine + 2-Oxo acid (R08626, EC 2.6.1.-). Catalysed by branched-chain amino acid aminotransferase: ilvE_2.
  2-(4'-Methylthio)butylmalic acid <=> 3-(4'-Methylthio)butylmalic acid (R08628, EC 4.2.1.170). Catalysed by 3-isopropylmalate/(R)-2-methylmalate dehydratase large subunit: leuC.
  2-(5'-Methylthio)pentylmalic acid <=> 3-(5'-Methylthio)pentylmalic acid (R08634, EC 4.2.1.170). Catalysed by 3-isopropylmalate/(R)-2-methylmalate dehydratase large subunit: leuC.
  2-(6'-Methylthio)hexylmalic acid <=> 3-(6'-Methylthio)hexylmalic acid (R08641, EC 4.2.1.170). Catalysed by 3-isopropylmalate/(R)-2-methylmalate dehydratase large subunit: leuC.
  2-(7'-Methylthio)heptylmalic acid <=> 3-(7'-Methylthio)heptylmalic acid (R08645, EC 4.2.1.170). Catalysed by 3-isopropylmalate/(R)-2-methylmalate dehydratase large subunit: leuC.

Name of this pathway: 2-Oxocarboxylic acid metabolism - Kurthia zopfii
KEGG pathway kzo01210
Class: Pathway map

2-Oxocarboxylic acids, also called 2-oxo acids and alpha-keto acids, are the most elementary set of metabolites that includes pyruvate (2-oxopropanoate), 2-oxobutanoate, oxaloacetate (2-oxosuccinate) and 2-oxoglutarate. This diagram illustrates the architecture of chain extension and modification reaction modules for 2-oxocarboxylic acids. The chain extension module RM001 is a tricarboxylic pathway where acetyl-CoA derived carbon is used to extend the chain length by one. The chain modification modules RM002 (including RM032) and RM033, together with a reductive amination step (RC00006 or RC00036), generate basic and branched-chain amino acids, respectively. The modification module RM030 is used in the biosynthesis of glucosinolates, a class of plant secondary metabolites, for conversion to oxime followed by addition of thio-glucose moiety. Furthermore, the chain extension from 2-oxoadipate to 2-oxosuberate is followed by coenzyme B biosynthesis in methonogenic archaea.

## Modules complete in this genome
  Valine/isoleucine biosynthesis, pyruvate => valine / 2-oxobutanoate => isoleucine (M00019)
  Ornithine biosynthesis, glutamate => ornithine (M00028)
  Citrate cycle, first carbon oxidation, oxaloacetate => 2-oxoglutarate (M00010)
  Citrate cycle, second carbon oxidation, 2-oxoglutarate => oxaloacetate (M00011)
  Leucine biosynthesis, 2-oxoisovalerate => 2-oxoisocaproate (M00432)
  Pyruvate oxidation, pyruvate => acetyl-CoA (M00307)
